One subsystem of Lactobacillus plantarum strain L31-1 (Tjmoutinho/Lactobacillus), a genome-scale metabolic model of Lactiplantibacillus plantarum: 4 reactions and 3 genes.
The model file names no subsystems; reactions are grouped by the subsystem or pathway that their identifiers have in BiGG, VMH, KEGG or MetaCyc, so a group may be only a fragment of its pathway.

1. rxn04779, EC 3.5.4.-
   H2O + H+ + Cyromazine <-> NH3 + N-Cyclopropylammeline  (cytosol)
   Genes: 1590_._150_._peg_._2945

2. rxn04780, EC 3.5.4.-
   H2O + H+ + N-Cyclopropylammeline <-> NH3 + N-Cyclopropylammelide  (cytosol)
   Genes: 1590_._150_._peg_._2945

3. rxn04781, EC 3.5.4.-
   H2O + H+ + N-Cyclopropylammelide <-> Cyanuric acid + Cyclopropylamine  (cytosol)
   Genes: 1590_._150_._peg_._2945

4. biuret amidohydrolase, EC 3.5.1.84
   H2O + Biuret <-> NH3 + Allophanate  (cytosol)
   Genes: 1590_._150_._peg_._248 or 1590_._150_._peg_._2927

Subsystem: Atrazine degradation